# Metabolic pathways - Thermus antranikianii (part 6 of 7)
KEGG pathway tant01100
Organism: Thermus antranikianii (Prokaryotes > Bacteria > Deinococcota > Thermus)
The steps and any description are KEGG's general ones. This genome's genes are matched to them by orthology.

Further reactions:
  Undecaprenyl-diphospho-N-acetylmuramoyl-L-alanyl-D-glutamyl-meso-2,6-diaminopimeloyl-D-alanyl-D-alanine <=> Undecaprenyl-diphospho-N-acetylmuramoyl-(N-acetylglucosamine)-L-alanyl-D-glutamyl-meso-2,6-diaminopimeloyl-D-alanyl-D-alanine. Undecaprenyl-diphospho-N-acetylmuramoyl-L-alanyl-D-glutamyl-meso-2,6-diaminopimeloyl-D-alanyl-D-alanine + UDP-N-acetyl-alpha-D-glucosamine <=> Undecaprenyl-diphospho-N-acetylmuramoyl-(N-acetylglucosamine)-L-alanyl-D-glutamyl-meso-2,6-diaminopimeloyl-D-alanyl-D-alanine + UDP (R05032, EC 2.4.1.227). Catalysed by UDP-N-acetylglucosamine--N-acetylmuramyl-(pentapeptide) pyrophosphoryl-undecaprenol N-acetylglucosamine transferase: KNN15_12290.
  Sucrose <=> D-Glucose + D-Fructose. Sucrose + H2O <=> D-Fructose + D-Glucose (R00801, EC 3.2.1.20). Catalysed by alpha-glucosidase: KNN15_01255, KNN15_03265.
  UDP-glucose <=> alpha,alpha'-Trehalose 6-phosphate. UDP-glucose + alpha-D-Glucose 6-phosphate <=> UDP + alpha,alpha'-Trehalose 6-phosphate (R02737, EC 2.4.1.15). Catalysed by trehalose 6-phosphate synthase/phosphatase: KNN15_01250.
  alpha,alpha'-Trehalose 6-phosphate <=> alpha,alpha-Trehalose. alpha,alpha'-Trehalose 6-phosphate + H2O <=> alpha,alpha-Trehalose + Orthophosphate (R02778, EC 3.1.3.12). Catalysed by trehalose 6-phosphate phosphatase: otsB (KNN15_01245); trehalose 6-phosphate synthase/phosphatase: KNN15_01250.
  Cellobiose <=> D-Glucose. Cellobiose + H2O <=> 2 D-Glucose (R00306, EC 3.2.1.21). Catalysed by beta-glucosidase: KNN15_10360.
  Cellodextrin <=> Cellobiose. Cellodextrin + (n-2) H2O <=> (n-2) D-Glucose + Cellobiose (R02887, EC 3.2.1.21). Catalysed by beta-glucosidase: KNN15_10360.
  beta-D-Glucoside <=> D-Glucose. beta-D-Glucoside + H2O <=> D-Glucose + ROH (R03527, EC 3.2.1.21). Catalysed by beta-glucosidase: KNN15_10360.
  2,5-Dioxopentanoate <=> 2-Oxoglutarate. 2,5-Dioxopentanoate + NAD+ + H2O <=> 2-Oxoglutarate + NADH + H+ (R11768, EC 1.2.1.-). Catalysed by alpha-ketoglutaric semialdehyde dehydrogenase: KNN15_11465.
  Phenylacetyl-CoA <=> Phenylacetic acid. Phenylacetyl-CoA + H2O <=> Phenylacetic acid + CoA (R09840, EC 3.1.2.-). Catalysed by acyl-CoA thioesterase: paaI (KNN15_10320).
  Nicotinate D-ribonucleotide <=> Nicotinate D-ribonucleoside. Nicotinate D-ribonucleotide + H2O <=> Nicotinate D-ribonucleoside + Orthophosphate (R03346, EC 3.1.3.5). Catalysed by 5'/3'-nucleotidase: surE; 5'-nucleotidase / UDP-sugar diphosphatase: KNN15_07185.
  Nicotinate D-ribonucleoside <=> Nicotinate. Nicotinate D-ribonucleoside + Orthophosphate <=> Nicotinate + alpha-D-Ribose 1-phosphate + H+ (R02295, EC 2.4.2.1). Catalysed by purine-nucleoside phosphorylase: KNN15_08910; purine-nucleoside phosphorylase: KNN15_07370.
  NAD+ <=> Nicotinamide. NAD+ + Histone N6-acetyl-L-lysine + H2O <=> Nicotinamide + Histone-L-lysine + O-Acetyl-ADP-ribose + H+ (R10633, EC 2.3.1.286). Catalysed by NAD-dependent protein deacetylase/lipoamidase: KNN15_01975.
  NAD+ <=> Nicotinamide. NAD+ + Protein N6-acetyl-L-lysine + H2O <=> Nicotinamide + Protein lysine + O-Acetyl-ADP-ribose + H+ (R10634, EC 2.3.1.286). Catalysed by NAD-dependent protein deacetylase/lipoamidase: KNN15_01975.
  NAD+ <=> NADP+. NADPH + NAD+ + H+ <=> NADP+ + NADH + H+ (R13176, EC 7.1.1.1). Catalysed by proton-translocating NAD(P)+ transhydrogenase subunit alpha: KNN15_05295, KNN15_05300; proton-translocating NAD(P)+ transhydrogenase subunit beta: KNN15_05305.
  dGDP <=> dGTP. dGTP + Pyruvate <=> dGDP + Phosphoenolpyruvate (R01858, EC 2.7.1.40). Catalysed by pyruvate kinase: pyk.
  dGDP <=> dGMP. ATP + dGMP <=> ADP + dGDP (R02090, EC 2.7.4.8). Catalysed by guanylate kinase: gmk.
  dCDP <=> dCMP. ATP + dCMP <=> ADP + dCDP (R01665, EC 2.7.4.25). Catalysed by CMP/dCMP kinase: cmk.
  Links Enzyme N6-(lipoyl)lysine + 4-Methyl-2-oxopentanoate and [Dihydrolipoyllysine-residue (2-methylpropanoyl)transferase] S-(3-methylbutanoyl)dihydrolipoyllysine. 4-Methyl-2-oxopentanoate + Enzyme N6-(lipoyl)lysine <=> [Dihydrolipoyllysine-residue (2-methylpropanoyl)transferase] S-(3-methylbutanoyl)dihydrolipoyllysine + CO2 (R01702, EC 1.2.4.4). Catalysed by 2-oxoisovalerate dehydrogenase E1 component subunit alpha: KNN15_05405; 2-oxoisovalerate dehydrogenase E1 component subunit beta: KNN15_05400.
  L-Alanine <=> Pyruvate. L-Alanine + NAD+ + H2O <=> Pyruvate + Ammonia + NADH + H+ (R00396, EC 1.4.1.1). Catalysed by alanine dehydrogenase: ald (KNN15_02845), KNN15_03100.
  L-Alanine <=> D-Alanine (R00401, EC 5.1.1.1). Catalysed by alanine racemase: alr (KNN15_04030).
  Indole <=> L-Tryptophan. L-Serine + Indole <=> L-Tryptophan + H2O (R00674, EC 4.2.1.20). Catalysed by tryptophan synthase alpha chain: trpA; tryptophan synthase beta chain: trpB.
  D-Glucono-1,5-lactone <=> D-Glucose. D-Glucose + Ubiquinone <=> D-Glucono-1,5-lactone + Ubiquinol (R06620, EC 1.1.5.2). Catalysed by quinoprotein glucose dehydrogenase: KNN15_08955.
  O-Phospho-L-serine <=> L-Cysteine. O-Phospho-L-serine + Hydrogen sulfide <=> L-Cysteine + Orthophosphate (R07274, EC 2.5.1.47). Catalysed by cysteine synthase: cysK.
  N-Formyl-4-amino-5-aminomethyl-2-methylpyrimidine <=> 4-Amino-5-aminomethyl-2-methylpyrimidine. N-Formyl-4-amino-5-aminomethyl-2-methylpyrimidine + H2O <=> 4-Amino-5-aminomethyl-2-methylpyrimidine + Formate (R11313, EC 3.5.1.-). Catalysed by formylaminopyrimidine deformylase / aminopyrimidine aminohydrolase: KNN15_05915.
  4-Amino-5-aminomethyl-2-methylpyrimidine <=> 4-Amino-5-hydroxymethyl-2-methylpyrimidine. 4-Amino-5-aminomethyl-2-methylpyrimidine + H2O <=> 4-Amino-5-hydroxymethyl-2-methylpyrimidine + Ammonia (R09993, EC 3.5.99.-). Catalysed by formylaminopyrimidine deformylase / aminopyrimidine aminohydrolase: KNN15_05915.
  Thymine <=> Thymidine. Thymidine + Orthophosphate <=> Thymine + 2-Deoxy-D-ribose 1-phosphate (R01570, EC 2.4.2.4). Catalysed by thymidine phosphorylase: KNN15_05835.
  Thymidine <=> dTMP. ATP + Thymidine <=> ADP + dTMP (R01567, EC 2.7.1.21). Catalysed by thymidine kinase: KNN15_11935.
  dTTP <=> dTMP. dTTP + H2O <=> dTMP + Diphosphate (R11323, EC 3.6.1.-). Catalysed by nucleoside triphosphate pyrophosphatase: maf.
  Thymidine <=> dTMP. dTMP + H2O <=> Thymidine + Orthophosphate (R01569, EC 3.1.3.5). Catalysed by 5'/3'-nucleotidase: surE; 5'-nucleotidase / UDP-sugar diphosphatase: KNN15_07185.
  3-Hydroxypimeloyl-CoA <=> 3-Oxopimeloyl-CoA. 3-Hydroxypimeloyl-CoA + NAD+ <=> 3-Oxopimeloyl-CoA + NADH + H+ (R05305, EC 1.1.1.35). Catalysed by 3-hydroxyacyl-CoA dehydrogenase: KNN15_11365.
  3-Oxopimeloyl-CoA <=> Glutaryl-CoA. 3-Oxopimeloyl-CoA + CoA <=> Glutaryl-CoA + Acetyl-CoA (R05586, EC 2.3.1.16). Catalysed by acetyl-CoA acyltransferase: KNN15_11360.
  Biotin <=> Biotinyl-5'-AMP. ATP + Biotin <=> Diphosphate + Biotinyl-5'-AMP (R01074, EC 6.3.4.15). Catalysed by BirA family transcriptional regulator, biotin operon repressor / biotin---[acetyl-CoA-carboxylase] ligase: KNN15_05425.
  Biotinyl-5'-AMP <=> Holo-[carboxylase]. Biotinyl-5'-AMP + Apo-[carboxylase] <=> AMP + Holo-[carboxylase] (R05145, EC 6.3.4.15). Catalysed by BirA family transcriptional regulator, biotin operon repressor / biotin---[acetyl-CoA-carboxylase] ligase: KNN15_05425.
  Urea <=> HCO3-. Urea + 2 H2O <=> HCO3- + 2 Ammonia (R13420, EC 3.5.1.5). Catalysed by urease subunit alpha: ureC (KNN15_08345); urease subunit beta: KNN15_08350; urease subunit gamma: KNN15_08385.
  Starch <=> Dextrin. Starch <=> Dextrin + Maltose (R02112, EC 3.2.1.1, 3.2.1.133). Catalysed by cyclomaltodextrinase / maltogenic alpha-amylase / neopullulanase: KNN15_02540, KNN15_10540; maltose alpha-D-glucosyltransferase / alpha-amylase: treS (KNN15_01240).
  Cyclomaltodextrin <=> Maltodextrin. Cyclomaltodextrin + H2O <=> Maltodextrin (R03122, EC 3.2.1.54). Catalysed by cyclomaltodextrinase / maltogenic alpha-amylase / neopullulanase: KNN15_02540, KNN15_10540.
  Maltodextrin <=> Maltose. Maltodextrin + H2O <=> Maltose (R11262, EC 3.2.1.1, 3.2.1.133). Catalysed by cyclomaltodextrinase / maltogenic alpha-amylase / neopullulanase: KNN15_02540, KNN15_10540; maltose alpha-D-glucosyltransferase / alpha-amylase: treS.
  Maltose <=> D-Glucose. Maltose + H2O <=> 2 D-Glucose (R00028, EC 3.2.1.20). Catalysed by alpha-glucosidase: KNN15_01255, KNN15_03265.
  Maltose <=> alpha,alpha-Trehalose (R01557, EC 5.4.99.16). Catalysed by maltose alpha-D-glucosyltransferase / alpha-amylase: treS.
  Maltose <=> D-Glucose. Amylose + n D-Glucose <=> n Maltose (R05196, EC 2.4.1.25). Catalysed by 4-alpha-glucanotransferase: malQ.
  4a-Hydroxytetrahydrobiopterin <=> Dihydrobiopterin. 4a-Hydroxytetrahydrobiopterin <=> Dihydrobiopterin + H2O (R04734, EC 4.2.1.96). Catalysed by 4a-hydroxytetrahydrobiopterin dehydratase: KNN15_06390.
  Naringenin <=> Naringenin 7-O-beta-D-glucoside. Naringenin 7-O-beta-D-glucoside + H2O <=> Naringenin + beta-D-Glucose (R13081, EC 3.2.1.21). Catalysed by beta-glucosidase: KNN15_10360.
  (S)-4-Hydroxymandelonitrile <=> Dhurrin. Dhurrin + H2O <=> (S)-4-Hydroxymandelonitrile + beta-D-Glucose (R10035, EC 3.2.1.21). Catalysed by beta-glucosidase: KNN15_10360.
  Reduced FMN <=> Prenylated FMNH2. Dimethylallyl phosphate + Reduced FMN <=> Prenylated FMNH2 + Orthophosphate (R11225, EC 2.5.1.129). Catalysed by flavin prenyltransferase: KNN15_05055.
  Molybdoenzyme molybdenum cofactor <=> Guanylyl molybdenum cofactor. Molybdoenzyme molybdenum cofactor + GTP <=> Guanylyl molybdenum cofactor + Diphosphate (R11581, EC 2.7.7.77). Catalysed by molybdenum cofactor guanylyltransferase: KNN15_00775.
  5-Oxoproline <=> L-Glutamate. ATP + 5-Oxoproline + 2 H2O <=> ADP + Orthophosphate + L-Glutamate (R00251, EC 3.5.2.9). Catalysed by 5-oxoprolinase (ATP-hydrolysing) subunit A: KNN15_10455.
  Propanoate <=> Propanoyl-CoA. ATP + Propanoate + CoA <=> AMP + Diphosphate + Propanoyl-CoA (R00925, EC 6.2.1.1). Catalysed by acetyl-CoA synthetase: KNN15_08700, KNN15_08705, acs, KNN15_09290.
  D-Tagatose 6-phosphate <=> D-Tagatose 1,6-bisphosphate. D-Tagatose 6-phosphate + ATP <=> D-Tagatose 1,6-bisphosphate + ADP (R03236, EC 2.7.1.11). Catalysed by 6-phosphofructokinase 1: pfkA.
  D-Tagatose 6-phosphate <=> D-Tagatose 1,6-bisphosphate. CTP + D-Tagatose 6-phosphate <=> CDP + D-Tagatose 1,6-bisphosphate (R03237, EC 2.7.1.11). Catalysed by 6-phosphofructokinase 1: pfkA.
  D-Tagatose 6-phosphate <=> D-Tagatose 1,6-bisphosphate. UTP + D-Tagatose 6-phosphate <=> UDP + D-Tagatose 1,6-bisphosphate (R03238, EC 2.7.1.11). Catalysed by 6-phosphofructokinase 1: pfkA.
  D-Tagatose 6-phosphate <=> D-Tagatose 1,6-bisphosphate. ITP + D-Tagatose 6-phosphate <=> IDP + D-Tagatose 1,6-bisphosphate (R03239, EC 2.7.1.11). Catalysed by 6-phosphofructokinase 1: pfkA.
  myo-Inositol 4-phosphate <=> myo-Inositol. myo-Inositol 4-phosphate + H2O <=> myo-Inositol + Orthophosphate (R01186, EC 3.1.3.25). Catalysed by myo-inositol-1(or 4)-monophosphatase: KNN15_02350.
  Putrescine <=> 4-Aminobutyraldehyde. Putrescine + 2-Oxoglutarate <=> 4-Aminobutyraldehyde + L-Glutamate (R01155, EC 2.6.1.82). Catalysed by putrescine aminotransferase: KNN15_09740.
  N1-(3-Aminopropyl)agmatine <=> Spermidine. N1-(3-Aminopropyl)agmatine + H2O <=> Spermidine + Urea (R10347, EC 3.5.3.24). Catalysed by N1-aminopropylagmatine ureohydrolase: speB (KNN15_09890).
  L-Glutamate 5-semialdehyde <=> L-Glutamate. L-Glutamate 5-semialdehyde + NAD+ + H2O <=> L-Glutamate + NADH + H+ (R00245, EC 1.2.1.88). Catalysed by 1-pyrroline-5-carboxylate dehydrogenase: pruA.
  3'-Phosphoadenylyl sulfate <=> Adenylyl sulfate. 3'-Phosphoadenylyl sulfate + H2O <=> Adenylyl sulfate + Orthophosphate (R00508, EC 3.1.3.7). Catalysed by bifunctional oligoribonuclease and PAP phosphatase NrnA: KNN15_01625.
  Parapyruvate <=> Pyruvate. Parapyruvate <=> 2 Pyruvate (R00008, EC 4.1.3.17). Catalysed by 4-hydroxy-4-methyl-2-oxoglutarate aldolase: KNN15_10745.
  Raffinose <=> Sucrose. Raffinose + H2O <=> D-Galactose + Sucrose (R01103, EC 3.2.1.22). Catalysed by alpha-galactosidase: KNN15_01115.
  Melibiose <=> D-Glucose. Melibiose + H2O <=> D-Galactose + D-Glucose (R01101, EC 3.2.1.22). Catalysed by alpha-galactosidase: KNN15_01115.
  D-Gal alpha 1->6D-Gal alpha 1->6D-Glucose <=> D-Galactose. D-Gal alpha 1->6D-Gal alpha 1->6D-Glucose + H2O <=> D-Galactose + Melibiose (R05549, EC 3.2.1.22). Catalysed by alpha-galactosidase: KNN15_01115.
  Raffinose <=> Stachyose. Stachyose + H2O <=> Raffinose + D-Galactose (R03634, EC 3.2.1.22). Catalysed by alpha-galactosidase: KNN15_01115.
  sn-Glycerol 3-phosphate <=> Glycerone phosphate. sn-Glycerol 3-phosphate + NAD+ <=> Glycerone phosphate + NADH + H+ (R00842, EC 1.1.1.94). Catalysed by glycerol-3-phosphate dehydrogenase (NAD(P)+): KNN15_06070.
  sn-Glycerol 3-phosphate <=> Glycerone phosphate. sn-Glycerol 3-phosphate + NADP+ <=> Glycerone phosphate + NADPH + H+ (R00844, EC 1.1.1.94). Catalysed by glycerol-3-phosphate dehydrogenase (NAD(P)+): KNN15_06070.
  sn-Glycerol 3-phosphate <=> Glycerol. ATP + Glycerol <=> ADP + sn-Glycerol 3-phosphate (R00847, EC 2.7.1.30). Catalysed by glycerol kinase: glpK (KNN15_08090).
  sn-Glycerol 3-phosphate <=> Glycerone phosphate. sn-Glycerol 3-phosphate + FAD <=> Glycerone phosphate + FADH2 (R00848, EC 1.1.5.3). Catalysed by glycerol-3-phosphate dehydrogenase: KNN15_01100, KNN15_08085.
  sn-Glycerol 3-phosphate <=> 1-Acyl-sn-glycerol 3-phosphate. Acyl phosphate + sn-Glycerol 3-phosphate <=> 1-Acyl-sn-glycerol 3-phosphate + Orthophosphate (R12241, EC 2.3.1.275). Catalysed by acyl phosphate:glycerol-3-phosphate acyltransferase: plsY (KNN15_09220), KNN15_09775.
  1,2-Diacyl-sn-glycerol <=> Phosphatidate. ATP + 1,2-Diacyl-sn-glycerol <=> ADP + Phosphatidate (R02240, EC 2.7.1.107). Catalysed by diacylglycerol kinase (ATP): KNN15_09680.
  1,2-Diacyl-sn-glycerol <=> 1,2-Diacyl-3-alpha-D-glucosyl-sn-glycerol. UDP-glucose + 1,2-Diacyl-sn-glycerol <=> UDP + 1,2-Diacyl-3-alpha-D-glucosyl-sn-glycerol (R10850, EC 2.4.1.337). Catalysed by 1,2-diacylglycerol 3-alpha-glucosyltransferase: KNN15_11385.
  N-Acetyl-D-glucosamine 6-phosphate <=> D-Glucosamine 6-phosphate. N-Acetyl-D-glucosamine 6-phosphate + H2O <=> D-Glucosamine 6-phosphate + Acetate (R02059, EC 3.5.1.25). Catalysed by N-acetylglucosamine-6-phosphate deacetylase: nagA (KNN15_10535).
  Lactosylceramide <=> Globotriaosylceramide. H2O + Globotriaosylceramide <=> D-Galactose + Lactosylceramide (R05961, EC 3.2.1.22). Catalysed by alpha-galactosidase: KNN15_01115.
  D-Glucose 6-phosphate <=> D-Glucose. ATP + D-Glucose <=> ADP + D-Glucose 6-phosphate (R00299, EC 2.7.1.2). Catalysed by glucokinase: KNN15_03555.
  D-Glucose 6-phosphate <=> D-Fructose 6-phosphate (R00771, EC 5.3.1.9). Catalysed by glucose-6-phosphate isomerase: pgi, KNN15_12850.
  Glutathione <=> Cys-Gly. Glutathione + H2O <=> Cys-Gly + L-Glutamate (R00494, EC 3.4.19.13). Catalysed by gamma-glutamyltranspeptidase / glutathione hydrolase: KNN15_11030.
  Cys-Gly <=> Glycine + L-Cysteine. Cys-Gly + H2O <=> L-Cysteine + Glycine (R00899, EC 3.4.11.1). Catalysed by leucyl aminopeptidase: KNN15_04705.
  Glutathione <=> (5-L-Glutamyl)-L-amino acid. Glutathione + L-Amino acid <=> Cys-Gly + (5-L-Glutamyl)-L-amino acid (R01262, EC 2.3.2.2). Catalysed by gamma-glutamyltranspeptidase / glutathione hydrolase: KNN15_11030.
  R-S-Glutathione <=> R-S-Cysteinylglycine. R-S-Glutathione + H2O <=> R-S-Cysteinylglycine + L-Glutamate (R03916, EC 2.3.2.2). Catalysed by gamma-glutamyltranspeptidase / glutathione hydrolase: KNN15_11030.
  R-S-Cysteinylglycine <=> S-Substituted L-cysteine. R-S-Cysteinylglycine + H2O <=> S-Substituted L-cysteine + Glycine (R04951, EC 3.4.11.1). Catalysed by leucyl aminopeptidase: KNN15_04705.
  L-Fuculose 1-phosphate <=> Glycerone phosphate. L-Fuculose 1-phosphate <=> Glycerone phosphate + (S)-Lactaldehyde (R02262, EC 4.1.2.17). Catalysed by L-fuculose-phosphate aldolase: KNN15_06345.
  Nitroalkane <=> Nitrite. Ethylnitronate + Oxygen + Reduced FMN <=> Acetaldehyde + Nitrite + FMN + H2O (R00025, EC 1.13.12.16). Catalysed by nitronate monooxygenase: KNN15_01445.
  Peptide <=> L-Proline. Peptide + H2O <=> L-Proline + Peptide (R00135, EC 3.4.11.5). Catalysed by proline iminopeptidase: KNN15_06355.
  4-Carboxy-4-hydroxy-2-oxoadipate <=> Oxaloacetate. 4-Carboxy-4-hydroxy-2-oxoadipate <=> Oxaloacetate + Pyruvate (R00350, EC 4.1.3.17). Catalysed by 4-hydroxy-4-methyl-2-oxoglutarate aldolase: KNN15_10745.
  ITP <=> IMP. ITP + H2O <=> IMP + Diphosphate (R00720, EC 3.6.1.66). Catalysed by XTP/dITP diphosphohydrolase: KNN15_03240.
  ITP <=> IDP. ATP + IDP <=> ADP + ITP (R00722, EC 2.7.4.6). Catalysed by nucleoside-diphosphate kinase: ndk.
  P1,P4-Bis(5'-uridyl) tetraphosphate <=> UTP. P1,P4-Bis(5'-uridyl) tetraphosphate + H2O <=> UTP + UMP (R00969, EC 3.6.1.17). Catalysed by bis(5'-nucleosidyl)-tetraphosphatase: KNN15_07855.
  D-Ribose <=> D-Ribose 5-phosphate. ATP + D-Ribose <=> ADP + D-Ribose 5-phosphate (R01051, EC 2.7.1.15). Catalysed by ribokinase: KNN15_07690.
  ADP-ribose <=> D-Ribose 5-phosphate. ADP-ribose + H2O <=> AMP + D-Ribose 5-phosphate (R01054, EC 3.6.1.13, 3.6.1.-). Catalysed by ADP-ribose diphosphatase: KNN15_08480, KNN15_10190.
  Butanal <=> Butanoyl-CoA. Butanal + CoA + NAD+ <=> Butanoyl-CoA + NADH + H+ (R01172, EC 1.2.1.10). Catalysed by acetaldehyde dehydrogenase: KNN15_10810.
  P1,P4-Bis(5'-guanosyl) tetraphosphate <=> GTP. P1,P4-Bis(5'-guanosyl) tetraphosphate + H2O <=> GTP + GMP (R01232, EC 3.6.1.17). Catalysed by bis(5'-nucleosidyl)-tetraphosphatase: KNN15_07855.
  O-Acetyl-L-homoserine <=> L-Homocysteine. O-Acetyl-L-homoserine + Hydrogen sulfide <=> L-Homocysteine + Acetate (R01287, EC 2.5.1.49). Catalysed by O-acetylhomoserine (thiol)-lyase: KNN15_11310, KNN15_11490.
  Acyl-[acyl-carrier protein] <=> trans-2,3-Dehydroacyl-[acyl-carrier protein]. Acyl-[acyl-carrier protein] + NADP+ <=> trans-2,3-Dehydroacyl-[acyl-carrier protein] + NADPH + H+ (R01404, EC 1.3.1.10). Catalysed by enoyl-[acyl-carrier protein] reductase I: KNN15_03800.
  Cob(I)alamin <=> Cobamide coenzyme. ATP + Cob(I)alamin <=> Triphosphate + Cobamide coenzyme (R01492, EC 2.5.1.17). Catalysed by cob(I)alamin adenosyltransferase: KNN15_03970; cob(I)alamin adenosyltransferase: cobO.
  Deoxycytidine <=> dCMP. dCMP + H2O <=> Deoxycytidine + Orthophosphate (R01664, EC 3.1.3.5). Catalysed by 5'/3'-nucleotidase: surE; 5'-nucleotidase / UDP-sugar diphosphatase: KNN15_07185.
  Deoxycytidine <=> dCMP. ATP + Deoxycytidine <=> ADP + dCMP (R01666, EC 2.7.1.74). Catalysed by deoxyadenosine/deoxycytidine kinase: KNN15_00875.
  (R)-S-Lactoylglutathione <=> (R)-Lactate. (R)-S-Lactoylglutathione + H2O <=> Glutathione + (R)-Lactate (R01736, EC 3.1.2.6). Catalysed by hydroxyacylglutathione hydrolase: KNN15_00200, KNN15_03135.
  O-Acetyl-L-homoserine <=> L-Homoserine. Acetyl-CoA + L-Homoserine <=> CoA + O-Acetyl-L-homoserine (R01776, EC 2.3.1.31). Catalysed by homoserine O-acetyltransferase/O-succinyltransferase: metX.
  O-Acetyl-L-homoserine <=> L-Homocysteine. O-Acetyl-L-homoserine + Thiosulfate + Thioredoxin + H+ <=> L-Homocysteine + Sulfite + Thioredoxin disulfide + Acetate (R02026). Catalysed by O-acetylhomoserine (thiol)-lyase: KNN15_11310, KNN15_11490.
  Nicotinamide-beta-riboside <=> Nicotinamide. Nicotinamide-beta-riboside + Orthophosphate <=> Nicotinamide + alpha-D-Ribose 1-phosphate (R02294, EC 2.4.2.1). Catalysed by purine-nucleoside phosphorylase: KNN15_08910; purine-nucleoside phosphorylase: KNN15_07370.
  Nicotinamide-beta-riboside <=> Nicotinamide D-ribonucleotide. Nicotinamide D-ribonucleotide + H2O <=> Nicotinamide-beta-riboside + Orthophosphate (R02323, EC 3.1.3.5). Catalysed by 5'/3'-nucleotidase: surE; 5'-nucleotidase / UDP-sugar diphosphatase: KNN15_07185.
  Nicotinamide D-ribonucleotide <=> NAD+. ATP + Nicotinamide D-ribonucleotide <=> Diphosphate + NAD+ (R00137, EC 2.7.7.18). Catalysed by nicotinate-nucleotide adenylyltransferase: nadD.
  Deoxycytidine <=> Deoxyuridine. Deoxycytidine + H2O <=> Deoxyuridine + Ammonia (R02485, EC 3.5.4.5). Catalysed by cytidine deaminase: cdd.
  Deoxyuridine <=> dUMP. ATP + Deoxyuridine <=> ADP + dUMP (R02099, EC 2.7.1.21). Catalysed by thymidine kinase: KNN15_11935.
  Deoxyuridine <=> dUMP. dUMP + H2O <=> Deoxyuridine + Orthophosphate (R02102, EC 3.1.3.5). Catalysed by 5'/3'-nucleotidase: surE; 5'-nucleotidase / UDP-sugar diphosphatase: KNN15_07185.
  Deoxyuridine <=> Uracil. Deoxyuridine + Orthophosphate <=> Uracil + 2-Deoxy-D-ribose 1-phosphate (R02484, EC 2.4.2.4, 2.4.2.1). Catalysed by thymidine phosphorylase: KNN15_05835; purine-nucleoside phosphorylase: KNN15_08910; purine-nucleoside phosphorylase: KNN15_07370.
  beta-D-Fructose 6-phosphate <=> alpha-D-Glucose 6-phosphate. alpha-D-Glucose 6-phosphate <=> beta-D-Fructose 6-phosphate (R02740, EC 5.3.1.9). Catalysed by glucose-6-phosphate isomerase: pgi, KNN15_12850.
  2-Deoxy-D-ribose 1-phosphate <=> 2-Deoxy-D-ribose 5-phosphate (R02749, EC 5.4.2.7). Catalysed by phosphopentomutase: KNN15_03760.
  2-Deoxy-D-ribose 5-phosphate <=> D-Glyceraldehyde 3-phosphate. 2-Deoxy-D-ribose 5-phosphate <=> D-Glyceraldehyde 3-phosphate + Acetaldehyde (R01066, EC 4.1.2.4). Catalysed by deoxyribose-phosphate aldolase: KNN15_12610.
  2-Deoxy-D-ribose 5-phosphate <=> Deoxyribose. 2-Deoxy-D-ribose 5-phosphate + ADP <=> Deoxyribose + ATP (R02750, EC 2.7.1.15). Catalysed by ribokinase: KNN15_07690.
  3-Oxoacyl-[acyl-carrier protein] <=> (3R)-3-Hydroxyacyl-[acyl-carrier protein]. (3R)-3-Hydroxyacyl-[acyl-carrier protein] + NADP+ <=> 3-Oxoacyl-[acyl-carrier protein] + NADPH + H+ (R02767, EC 1.1.1.100). Catalysed by 3-oxoacyl-[acyl-carrier protein] reductase: tmpR, fabG, KNN15_12380.
  (3R)-3-Hydroxyacyl-[acyl-carrier protein] <=> trans-2,3-Dehydroacyl-[acyl-carrier protein]. (3R)-3-Hydroxyacyl-[acyl-carrier protein] <=> trans-2,3-Dehydroacyl-[acyl-carrier protein] + H2O (R10208, EC 4.2.1.59). Catalysed by 3-hydroxyacyl-[acyl-carrier-protein] dehydratase: fabZ.
  UDP-N-acetylmuramoyl-L-alanine <=> UDP-N-acetylmuramoyl-L-alanyl-D-glutamate. ATP + UDP-N-acetylmuramoyl-L-alanine + D-Glutamate <=> ADP + Orthophosphate + UDP-N-acetylmuramoyl-L-alanyl-D-glutamate (R02783, EC 6.3.2.9). Catalysed by UDP-N-acetylmuramoylalanine--D-glutamate ligase: KNN15_12280.
  UDP-N-acetylmuramoyl-L-alanyl-gamma-D-glutamyl-L-lysine <=> UDPMurNAc(oyl-L-Ala-D-gamma-Glu-L-Lys-D-Ala-D-Ala). ATP + UDP-N-acetylmuramoyl-L-alanyl-gamma-D-glutamyl-L-lysine + D-Alanyl-D-alanine <=> ADP + Orthophosphate + UDPMurNAc(oyl-L-Ala-D-gamma-Glu-L-Lys-D-Ala-D-Ala) (R04573, EC 6.3.2.10). Catalysed by UDP-N-acetylmuramoyl-tripeptide--D-alanyl-D-alanine ligase: murF.
  UDPMurNAc(oyl-L-Ala-D-gamma-Glu-L-Lys-D-Ala-D-Ala) <=> MurAc(oyl-L-Ala-D-gamma-Glu-L-Lys-D-Ala-D-Ala)-diphospho-undecaprenol. UDPMurNAc(oyl-L-Ala-D-gamma-Glu-L-Lys-D-Ala-D-Ala) + di-trans,poly-cis-Undecaprenyl phosphate <=> UMP + MurAc(oyl-L-Ala-D-gamma-Glu-L-Lys-D-Ala-D-Ala)-diphospho-undecaprenol (R05629, EC 2.7.8.13). Catalysed by phospho-N-acetylmuramoyl-pentapeptide-transferase: KNN15_12275.
  MurAc(oyl-L-Ala-D-gamma-Glu-L-Lys-D-Ala-D-Ala)-diphospho-undecaprenol <=> Undecaprenyl-diphospho-N-acetylmuramoyl-(N-acetylglucosamine)-L-alanyl-gamma-D-glutamyl-L-lysyl-D-alanyl-D-alanine. MurAc(oyl-L-Ala-D-gamma-Glu-L-Lys-D-Ala-D-Ala)-diphospho-undecaprenol + UDP-N-acetyl-alpha-D-glucosamine <=> Undecaprenyl-diphospho-N-acetylmuramoyl-(N-acetylglucosamine)-L-alanyl-gamma-D-glutamyl-L-lysyl-D-alanyl-D-alanine + UDP (R05662, EC 2.4.1.227). Catalysed by UDP-N-acetylglucosamine--N-acetylmuramyl-(pentapeptide) pyrophosphoryl-undecaprenol N-acetylglucosamine transferase: KNN15_12290.
  P1,P4-Bis(5'-xanthosyl) tetraphosphate <=> XTP. P1,P4-Bis(5'-xanthosyl) tetraphosphate + H2O <=> XTP + Xanthosine 5'-phosphate (R02805, EC 3.6.1.17). Catalysed by bis(5'-nucleosidyl)-tetraphosphatase: KNN15_07855.
  XTP <=> Xanthosine 5'-phosphate. XTP + H2O <=> Xanthosine 5'-phosphate + Diphosphate (R02720, EC 3.6.1.66). Catalysed by XTP/dITP diphosphohydrolase: KNN15_03240.
  Pantetheine <=> Pantetheine 4'-phosphate. ATP + Pantetheine <=> ADP + Pantetheine 4'-phosphate (R02971, EC 2.7.1.33). Catalysed by type III pantothenate kinase: KNN15_01855.
  UDP-N-acetylmuramoyl-L-alanine <=> UDP-N-acetylmuramate. ATP + UDP-N-acetylmuramate + L-Alanine <=> ADP + Orthophosphate + UDP-N-acetylmuramoyl-L-alanine (R03193, EC 6.3.2.8). Catalysed by UDP-N-acetylmuramate--alanine ligase: murC (KNN15_12295).
  3-Hydroxyphenylacetate <=> 3,4-Dihydroxyphenylacetate. 3-Hydroxyphenylacetate + Oxygen + NADH + H+ <=> 3,4-Dihydroxyphenylacetate + NAD+ + H2O (R03299, EC 1.14.14.9). Catalysed by 4-hydroxyphenylacetate 3-monooxygenase: hpaB; flavin reductase (NADH): KNN15_10290.
  2-Carboxy-2,5-dihydro-5-oxofuran-2-acetate <=> 2-Oxo-2,3-dihydrofuran-5-acetate. 2-Carboxy-2,5-dihydro-5-oxofuran-2-acetate <=> 2-Oxo-2,3-dihydrofuran-5-acetate + CO2 (R03470, EC 4.1.1.44). Catalysed by 4-carboxymuconolactone decarboxylase: KNN15_02435.
  2',3'-Cyclic AMP <=> 3'-AMP. 2',3'-Cyclic AMP + H2O <=> 3'-AMP (R03537, EC 3.1.4.16). Catalysed by 2',3'-cyclic-nucleotide 2'-phosphodiesterase / phosphoenolpyruvate phosphatase: KNN15_11715.
  3'-AMP <=> Adenosine. 3'-AMP + H2O <=> Adenosine + Orthophosphate (R01562, EC 3.1.3.6). Catalysed by 5'/3'-nucleotidase: surE.
  2',3'-Cyclic UMP <=> 3'-UMP. 2',3'-Cyclic UMP + H2O <=> 3'-UMP (R03538, EC 3.1.4.16). Catalysed by 2',3'-cyclic-nucleotide 2'-phosphodiesterase / phosphoenolpyruvate phosphatase: KNN15_11715.
  3'-UMP <=> Uridine. 3'-UMP + H2O <=> Uridine + Orthophosphate (R01877, EC 3.1.3.6). Catalysed by 5'/3'-nucleotidase: surE.
  Carbamate <=> Carbamoyl phosphate. ATP + Carbamate <=> ADP + Carbamoyl phosphate (R01395, EC 6.3.5.5). Catalysed by carbamoyl-phosphate synthase large subunit: carB; carbamoyl-phosphate synthase small subunit: carA.
  L-Selenocysteine <=> L-Alanine + Hydrogen selenide. L-Selenocysteine + Reduced acceptor <=> Hydrogen selenide + L-Alanine + Acceptor (R03599, EC 4.4.1.16). Catalysed by cysteine desulfurase / selenocysteine lyase: KNN15_06095.
  Glutaminyl-tRNA <=> L-Glutamine. ATP + L-Glutamine + tRNA(Gln) <=> AMP + Diphosphate + Glutaminyl-tRNA (R03652, EC 6.1.1.18). Catalysed by glutaminyl-tRNA synthetase: KNN15_09085.
  Glutaminyl-tRNA <=> L-Glutamyl-tRNA(Gln). Glutaminyl-tRNA + L-Glutamate + Orthophosphate + ADP <=> L-Glutamyl-tRNA(Gln) + L-Glutamine + ATP + H2O (R03905, EC 6.3.5.7). Catalysed by aspartyl-tRNA(Asn)/glutamyl-tRNA(Gln) amidotransferase subunit A: KNN15_04780, gatA (KNN15_11920); aspartyl-tRNA(Asn)/glutamyl-tRNA(Gln) amidotransferase subunit B: gatB (KNN15_04905); aspartyl-tRNA(Asn)/glutamyl-tRNA(Gln) amidotransferase subunit C: gatC (KNN15_11415).
  2',3'-Cyclic CMP <=> 3'-CMP. 2',3'-Cyclic CMP + H2O <=> 3'-CMP (R03929, EC 3.1.4.16). Catalysed by 2',3'-cyclic-nucleotide 2'-phosphodiesterase / phosphoenolpyruvate phosphatase: KNN15_11715.
  3'-CMP <=> Cytidine. 3'-CMP + H2O <=> Cytidine + Orthophosphate (R02370, EC 3.1.3.6). Catalysed by 5'/3'-nucleotidase: surE.
  alpha-D-Galactosyl-(1->4)-beta-D-galactosyl-(1->4)-beta-D-glucosyl-(1<->1)-ceramide <=> Lactosylceramide. alpha-D-Galactosyl-(1->4)-beta-D-galactosyl-(1->4)-beta-D-glucosyl-(1<->1)-ceramide + H2O <=> D-Galactose + Lactosylceramide (R03618, EC 3.2.1.22). Catalysed by alpha-galactosidase: KNN15_01115.
  2-Methylbut-2-enoyl-CoA <=> (S)-2-Methylbutanoyl-CoA. (S)-2-Methylbutanoyl-CoA + Acceptor <=> 2-Methylbut-2-enoyl-CoA + Reduced acceptor (R03172, EC 1.3.8.1, 1.3.8.7). Catalysed by butyryl-CoA dehydrogenase: KNN15_11015; acyl-CoA dehydrogenase: KNN15_09445, KNN15_11245.
  4-Carboxy-4-hydroxy-2-oxoadipate <=> (1E)-4-Oxobut-1-ene-1,2,4-tricarboxylate. 4-Carboxy-4-hydroxy-2-oxoadipate <=> (1E)-4-Oxobut-1-ene-1,2,4-tricarboxylate + H2O (R04478, EC 4.2.1.83). Catalysed by 4-oxalomesaconate hydratase: KNN15_10740.
  Phenylpropanoate <=> cis-3-(Carboxy-ethyl)-3,5-cyclo-hexadiene-1,2-diol. Phenylpropanoate + Oxygen + NADH + H+ <=> cis-3-(Carboxy-ethyl)-3,5-cyclo-hexadiene-1,2-diol + NAD+ (R06782, EC 1.14.12.19). Catalysed by 3-phenylpropionate/trans-cinnamate dioxygenase ferredoxin component: KNN15_06175.
  L-Selenocystathionine <=> Selenohomocysteine. L-Selenocystathionine + H2O <=> Selenohomocysteine + Ammonia + Pyruvate (R04941, EC 4.4.1.13). Catalysed by cysteine-S-conjugate beta-lyase: KNN15_03120.
  Selenohomocysteine <=> L-Selenomethionine. Selenohomocysteine + 5-Methyltetrahydropteroyltri-L-glutamate <=> L-Selenomethionine + Tetrahydropteroyltri-L-glutamate (R09365, EC 2.1.1.13, 2.1.1.14). Catalysed by 5-methyltetrahydrofolate--homocysteine methyltransferase: metH; 5-methyltetrahydropteroyltriglutamate--homocysteine methyltransferase: metE.
  L-Selenomethionine <=> Selenomethionyl-tRNA(Met). ATP + L-Selenomethionine + tRNA(Met) <=> AMP + Diphosphate + Selenomethionyl-tRNA(Met) (R04773, EC 6.1.1.10). Catalysed by methionyl-tRNA synthetase: metG (KNN15_00500).
  2',3'-Cyclic GMP <=> Guanosine 3'-phosphate. 2',3'-Cyclic GMP + H2O <=> Guanosine 3'-phosphate (R05135, EC 3.1.4.16). Catalysed by 2',3'-cyclic-nucleotide 2'-phosphodiesterase / phosphoenolpyruvate phosphatase: KNN15_11715.
  Guanosine 3'-phosphate <=> Guanosine. Guanosine 3'-phosphate + H2O <=> Guanosine + Orthophosphate (R02148, EC 3.1.3.6). Catalysed by 5'/3'-nucleotidase: surE.
  FADH2 <=> FAD. FADH2 + NAD+ <=> FAD + NADH + H+ (R09748, EC 1.5.1.36). Catalysed by flavin reductase (NADH): KNN15_10290.
  Reduced riboflavin <=> Riboflavin. Reduced riboflavin + NAD+ <=> Riboflavin + NADH + H+ (R09750, EC 1.5.1.36). Catalysed by flavin reductase (NADH): KNN15_10290.
  Linamarin <=> Acetone cyanohydrin. Linamarin + H2O <=> Acetone cyanohydrin + beta-D-Glucose (R10040, EC 3.2.1.21). Catalysed by beta-glucosidase: KNN15_10360.
  (S)-2-Aminobutanoate <=> 2-Oxobutanoate. (S)-2-Aminobutanoate + 2-Oxoglutarate <=> 2-Oxobutanoate + L-Glutamate (R10991, EC 2.6.1.42). Catalysed by branched-chain amino acid aminotransferase: KNN15_07795.
  Acyl-[acyl-carrier protein] <=> Acyl phosphate. Acyl-[acyl-carrier protein] + Orthophosphate <=> Acyl phosphate + Acyl-carrier protein (R12240, EC 2.3.1.274). Catalysed by phosphate acyltransferase: plsX (KNN15_06030).
  Daidzin <=> Daidzein. Daidzin + H2O <=> Daidzein + beta-D-Glucose (R13051, EC 3.2.1.21). Catalysed by beta-glucosidase: KNN15_10360.
  Acyl-[acyl-carrier protein] + Malonyl-[acyl-carrier protein] <=> 3-Oxoacyl-[acyl-carrier protein] + CO2 + Acyl-carrier protein (R02768, EC 2.3.1.179). Catalysed by 3-oxoacyl-[acyl-carrier-protein] synthase II: fabF.

Other genes on the map:
  KNN15_09355: V-type ATP synthase subunit A [K02117; EC 7.1.2.2, 7.2.2.1]
  KNN15_09360: V-type ATP synthase subunit B [K02118]
  KNN15_09345: V-type ATPase subunit [K02119]
  atpD (KNN15_09365): V-type ATP synthase subunit D [K02120]
  KNN15_09340: V-type ATP synthase subunit E [K02121]
  atpF (KNN15_09350): V-type ATP synthase subunit F [K02122]
  KNN15_09330: V-type ATP synthase subunit I [K02123]
  KNN15_09335: F0F1 ATP synthase subunit C [K02124]
  KNN15_00400: cbb3-type cytochrome c oxidase subunit I [K02274; EC 7.1.1.9]
  KNN15_04625: cbb3-type cytochrome c oxidase subunit I [K02274; EC 7.1.1.9]
  KNN15_09860: b(o/a)3-type cytochrome-c oxidase subunit 1 [K02274; EC 7.1.1.9]
  KNN15_00395: hypothetical protein [K02275; EC 7.1.1.9]
  coxB (KNN15_04590): cytochrome c oxidase subunit II [K02275; EC 7.1.1.9]
  KNN15_04630: cytochrome-c oxidase [K02275; EC 7.1.1.9]
  KNN15_09865: cupredoxin domain-containing protein [K02275; EC 7.1.1.9]
  KNN15_04615: cytochrome c oxidase subunit 3 [K02276; EC 7.1.1.9]
  KNN15_04620: cytochrome c oxidase subunit 3 [K02276; EC 7.1.1.9]
  KNN15_04610: cytochrome C oxidase subunit IV family protein [K02277; EC 7.1.1.9]
  KNN15_12260: penicillin-binding protein 2 [K03587; EC 3.4.16.4]
  KNN15_00340: NAD(P)/FAD-dependent oxidoreductase [K03885; EC 1.6.5.9]
